2420309.3 (emmamglass/PATHGENN): Pyrimidine metabolism
Organism: Streptococcus sp. FDAARGOS_521
65 reactions and 55 genes.
The model file names no subsystems; reactions are grouped by the subsystem or pathway that their identifiers have in BiGG, VMH, KEGG or MetaCyc, so a group may be only a fragment of its pathway.
The model names genes by KEGG entries, such as paee:R70331_06225. These are probably homologs, not this organism's own genes.

1. 5'-Nucleotidase (Dcmp), EC 3.1.3.-, 3.1.3.5
   dCMP + H2O → Deoxycytidine + Phosphate  (cytosol)
   Genes: paee:R70331_06225 or sag:SAG1333 or llm:llmg_0192 or blh:BaLi_c34950 or bih:BIP78_1623

2. Deoxycytidine aminohydrolase, EC 3.5.4.14, 3.5.4.5
   H2O + H+ + Deoxycytidine ⇌ NH3 + Deoxyuridine  (cytosol)
   Genes: sagp:V193_04415 or sag:SAG0953

3. deoxyuridine:orthophosphate 2-deoxy-D-ribosyltransferase, EC 2.4.2.1, 2.4.2.23, 2.4.2.3
   Phosphate + Deoxyuridine ⇌ Uracil + deoxyribose-1-phosphate  (cytosol)
   Genes: spy:SPy_1869 or glo:Glov_2578 or sag:SAG1180 or sag:SAG1178

4. Uridine:Phosphate Alpha-D-Ribosyltransferase, EC 2.4.2.2, 2.4.2.3
   Phosphate + Uridine ⇌ Uracil + Ribose 1-phosphate  (cytosol)
   Genes: spy:SPy_1869 or glo:Glov_2578

5. UMP diphosphorylase, EC 2.4.2.9
   Uracil + PRPP → PPi + H+ + UMP  (cytosol)
   Genes: sag:SAG1586 or sag:SAG1364

6. Ump Kinase, EC 2.7.4.14, 2.7.4.22, 2.7.4.4
   UMP + ATP + H+ ⇌ ADP + UDP  (cytosol)
   Genes: sag:SAG1513 or sag:SAG1385

7. Rxnqt-4150, EC 3.1.3.5
   H2O + UMP → Uridine + Phosphate  (cytosol)
   Genes: paee:R70331_06225 or sag:SAG1333 or llm:llmg_0192 or blh:BaLi_c34950 or bih:BIP78_1623

8. Cytidine Deaminase, EC 3.5.4.5
   H2O + H+ + Cytidine ⇌ NH3 + Uridine  (cytosol)
   Genes: sagp:V193_04415 or sag:SAG0953

9. ITP:uridine 5'-phosphotransferase, EC 2.7.1.48
   ITP + Uridine ⇌ H+ + IDP + UMP  (cytosol)
   Genes: sag:SAG0826

10. ITP:cytidine 5'-phosphotransferase, EC 2.7.1.48
   ITP + Cytidine ⇌ CMP + H+ + IDP  (cytosol)
   Genes: sag:SAG0826

11. dUTP:uridine 5'-phosphotransferase, EC 2.7.1.48
   Uridine + dUTP ⇌ H+ + UMP + dUDP  (cytosol)
   Genes: sag:SAG0826

12. dGTP:uridine 5'-phosphotransferase, EC 2.7.1.48
   dGTP + Uridine ⇌ H+ + UMP + dGDP  (cytosol)
   Genes: sag:SAG0826

13. GTP:uridine 5'-phosphotransferase, EC 2.7.1.48
   GTP + Uridine ⇌ GDP + H+ + UMP  (cytosol)
   Genes: sag:SAG0826

14. UTP:uridine 5'-phosphotransferase, EC 2.7.1.48
   UTP + Uridine ⇌ UDP + H+ + UMP  (cytosol)
   Genes: sag:SAG0826

15. dCTP:uridine 5'-phosphotransferase, EC 2.7.1.48
   Uridine + dCTP ⇌ H+ + UMP + dCDP  (cytosol)
   Genes: sag:SAG0826

16. dTTP:uridine 5'-phosphotransferase, EC 2.7.1.48
   Uridine + TTP ⇌ H+ + UMP + dTDP  (cytosol)
   Genes: sag:SAG0826

17. ATP:uridine 5'-phosphotransferase, EC 2.7.1.48
   ATP + Uridine ⇌ ADP + H+ + UMP  (cytosol)
   Genes: sag:SAG0826

18. dATP:uridine 5'-phosphotransferase, EC 2.7.1.48
   dATP + Uridine ⇌ H+ + UMP + dADP  (cytosol)
   Genes: sag:SAG0826

19. dATP:cytidine 5'-phosphotransferase, EC 2.7.1.48
   dATP + Cytidine ⇌ CMP + H+ + dADP  (cytosol)
   Genes: sag:SAG0826

20. Dtdp Phosphotransferase, EC 2.7.4.6
   dTDP + ATP ⇌ TTP + ADP  (cytosol)
   Genes: sag:SAG0905

21. dTTP:cytidine 5'-phosphotransferase, EC 2.7.1.48
   TTP + Cytidine ⇌ CMP + H+ + dTDP  (cytosol)
   Genes: sag:SAG0826

22. Thymidylate Kinase, EC 2.7.4.12, 2.7.4.13, 2.7.4.9
   ATP + H+ + dTMP ⇌ ADP + dTDP  (cytosol)
   Genes: sag:SAG1575 or nhi:B1s21160_00095

23. Dcdp Phosphotransferase, EC 2.7.4.6
   dCDP + ATP ⇌ ADP + dCTP  (cytosol)
   Genes: sag:SAG0905

24. 2'-Deoxyuridine 5'-Triphosphate:Oxydized-Thioredoxin 2'-Oxidoreductase, EC 1.17.4.2
   CTP + trdrd ⇌ dCTP + H2O + trdox  (cytosol)
   Genes: cst:CLOST_2257

25. dCTP:cytidine 5'-phosphotransferase, EC 2.7.1.48
   dCTP + Cytidine ⇌ CMP + H+ + dCDP  (cytosol)
   Genes: sag:SAG0826

26. 2'-Deoxycytidine diphosphate:oxidized-thioredoxin 2'-oxidoreductase, EC 1.17.4.1
   CDP + trdrd ⇌ H2O + dCDP + trdox  (cytosol)
   Genes: sag:SAG0819 or sag:SAG0420 or sag:SAG0418 or jpo:G7058_09485 or sag:SAG0818 or abi:Aboo_1160

27. Cytidylate Kinase, EC 2.7.4.14, 2.7.4.25
   ATP + H+ + dCMP ⇌ ADP + dCDP  (cytosol)
   Genes: sag:SAG1385

28. Thioredoxin Reductase (Nadph), EC 1.6.4.5, 1.8.1.9
   NADPH + H+ + trdox ⇌ NADP + trdrd  (cytosol)
   Genes: mhad:B586_16720 or taci:TDSAC_0959 or mkn:MKAN_27165 or sag:SAG0294 or bprc:D521_1445 or mcl:MCCL_1130

29. 2'-Deoxyuridine 5'-Triphosphate:Oxydized-Thioredoxin 2'-Oxidoreductase, EC 1.17.4.2
   UTP + trdrd ⇌ H2O + dUTP + trdox  (cytosol)
   Genes: cst:CLOST_2257

30. Dutp Pyrophosphatase, EC 3.6.1.19, 3.6.1.23
   dUTP + H2O → dUMP + PPi + 2 H+  (cytosol)
   Genes: ntr:B0W44_04475 or aaxa:NCTC10138_00612 or sag:SAG1599 or sag:SAG0109

31. 5'-Nucleotidase (Dump), EC 3.1.3.5
   H2O + dUMP → Deoxyuridine + Phosphate  (cytosol)
   Genes: paee:R70331_06225 or sag:SAG1333 or llm:llmg_0192 or blh:BaLi_c34950 or bih:BIP78_1623

32. ATP:deoxyuridine 5'-phosphotransferase, EC 2.7.1.21
   ATP + Deoxyuridine ⇌ ADP + H+ + dUMP  (cytosol)
   Genes: sag:SAG1078

33. ATP:dUMP phosphotransferase, EC 2.7.4.4, 2.7.4.9
   ATP + H+ + dUMP ⇌ ADP + dUDP  (cytosol)
   Genes: sag:SAG1575 or nhi:B1s21160_00095

34. Dudp Phosphotransferase, EC 2.7.4.6
   dUDP + ATP ⇌ ADP + dUTP  (cytosol)
   Genes: sag:SAG0905

35. dUTP:cytidine 5'-phosphotransferase, EC 2.7.1.48
   dUTP + Cytidine ⇌ CMP + H+ + dUDP  (cytosol)
   Genes: sag:SAG0826

36. 2'-Deoxyuridine 5'-diphosphate:oxidized-thioredoxin, EC 1.17.4.1
   UDP + trdrd ⇌ H2O + dUDP + trdox  (cytosol)
   Genes: sag:SAG0819 or sag:SAG0420 or sag:SAG0418 or jpo:G7058_09485 or sag:SAG0818 or abi:Aboo_1160

37. 5,10-Methylenetetrahydrofolate:dUMP C-methyltransferase, EC 2.1.1.45
   5-10-Methylenetetrahydrofolate + dUMP → dTMP + Dihydrofolate  (cytosol)
   Genes: sag:SAG1315

38. 5'-nucleotidase (dTMP), EC 3.1.3.35, 3.1.3.5
   dTMP + H2O → Thymidine + Phosphate  (cytosol)
   Genes: paee:R70331_06225 or sag:SAG1333 or llm:llmg_0192 or blh:BaLi_c34950 or bih:BIP78_1623

39. ATP:thymidine 5'-phosphotransferase, EC 2.7.1.21
   Thymidine + ATP ⇌ dTMP + ADP + H+  (cytosol)
   Genes: sag:SAG1078

40. Dcmp Aminohydrolase, EC 3.5.4.12
   H2O + H+ + dCMP ⇌ NH3 + dUMP  (cytosol)
   Genes: sag:SAG1704

41. dGTP:cytidine 5'-phosphotransferase, EC 2.7.1.48
   dGTP + Cytidine ⇌ CMP + H+ + dGDP  (cytosol)
   Genes: sag:SAG0826

42. Cytidine-5'-Monophosphate Phosphohydrolase, EC 3.1.3.5, 3.1.3.91
   H2O + CMP → Cytidine + Phosphate  (cytosol)
   Genes: paee:R70331_06225 or sag:SAG1333 or llm:llmg_0192 or blh:BaLi_c34950 or bih:BIP78_1623

43. UTP:cytidine 5'-phosphotransferase, EC 2.7.1.48
   UTP + Cytidine ⇌ UDP + CMP + H+  (cytosol)
   Genes: sag:SAG0826

44. ATP:cytidine 5'-phosphotransferase, EC 2.7.1.-, 2.7.1.213, 2.7.1.48
   ATP + Cytidine ⇌ ADP + CMP + H+  (cytosol)
   Genes: sag:SAG0826

45. GTP:cytidine 5'-phosphotransferase, EC 2.7.1.-, 2.7.1.48
   GTP + Cytidine ⇌ GDP + CMP + H+  (cytosol)
   Genes: sag:SAG0826

46. CARBPSYN-RXN, EC 6.3.5.5
   H2O + 2 ATP + L-Glutamine + H2CO3 → 2 ADP + Phosphate + L-Glutamate + 2 H+ + Carbamoylphosphate  (cytosol)
   Genes: sag:SAG1042 or sag:SAG1043 or haxi:HAALTHF_04080n or sag:SAG1363 or sag:SAG1362

47. ASPCARBTRANS-RXN, EC 2.1.3.2
   L-Aspartate + Carbamoylphosphate → N-Carbamoyl-L-aspartate + Phosphate + H+  (cytosol)
   Genes: sag:SAG1044 or smag:AN936_04810

48. Dihydroorotase, EC 3.5.2.3
   H+ + N-Carbamoyl-L-aspartate ⇌ H2O + S-Dihydroorotate  (cytosol)
   Genes: sag:SAG1045

49. Dihydroorotate Dehydrogenase (Ambiguous), EC 1.3.3.1, 1.3.98.1
   S-Dihydroorotate + O2 → H2O2 + Orotate  (cytosol)
   Genes: sag:SAG0507

50. (S)-Dihydroorotate:Nad+ Oxidoreductase, EC 1.3.1.14, 1.3.3.2
   NAD + S-Dihydroorotate ⇌ NADH + H+ + Orotate  (cytosol)
   Genes: bbev:BBEV_1890

51. OPRT, EC 2.4.2.10
   PPi + H+ + Orotidylic acid ⇌ PRPP + Orotate  (cytosol)
   Genes: sag:SAG1046

52. ATP:UDP phosphotransferase, EC 2.7.4.6
   ATP + UDP ⇌ ADP + UTP  (cytosol)
   Genes: sag:SAG0905

53. CTP synthase, EC 6.3.4.2
   H2O + ATP + L-Glutamine + UTP → ADP + Phosphate + L-Glutamate + CTP + 2 H+  (cytosol)
   Genes: sag:SAG0107

54. ATP:CDP phosphotransferase, EC 2.7.4.6
   ATP + CDP ⇌ ADP + CTP  (cytosol)
   Genes: sag:SAG0905

55. Utp:Ammonia Ligase (Adp-Forming), EC 6.3.4.2
   ATP + NH3 + UTP → ADP + Phosphate + CTP + 2 H+  (cytosol)
   Genes: sag:SAG0107

56. Atp:2'-Deoxy-5-Hydroxymethylcytidine-5'-Diphosphate Phosphotransferase, EC 2.7.4.6
   2'-Deoxy-5-hydroxymethylcytidine-5'-diphosphate + ATP ⇌ 2'-Deoxy-5-hydroxymethylcytidine-5'-triphosphate + ADP  (cytosol)
   Genes: sag:SAG0905

57. Cytidylate Kinase, EC 2.7.4.14, 2.7.4.25
   ATP + CMP + H+ ⇌ ADP + CDP  (cytosol)
   Genes: sag:SAG1385

58. 3-Hydroxypropionate:Nadp+ Oxidoreductase, EC 1.1.1.-, 1.1.1.298
   Hydracrylic acid + NADP ⇌ 3-Oxopropanoate + NADPH + H+  (cytosol)
   Genes: sgc:A964_1062

59. 2',3'-Cyclic UMP 3'-nucleotidohydrolase, EC 3.1.4.16
   2',3'-Cyclic UMP + H2O ⇌ 3'-UMP + H+  (cytosol)
   Genes: sag:SAG1941

60. 3'-nucleotidase (3'-UMP), EC 3.1.3.6
   H2O + 3'-UMP → Phosphate + Uridine  (cytosol)
   Genes: sag:SAG1941

61. 2',3'-Cyclic CMP 3'-nucleotidohydrolase, EC 3.1.4.16
   2',3'-Cyclic CMP + H2O ⇌ 3'-CMP + H+  (cytosol)
   Genes: sag:SAG1941

62. 3'-nucleotidase (3'-cMP), EC 3.1.3.6
   H2O + 3'-CMP → Phosphate + Cytidine  (cytosol)
   Genes: sag:SAG1941

63. ODCase, EC 4.1.1.23
   Orotidylic acid + H+ → CO2 + UMP  (cytosol)
   Genes: sag:SAG1047

64. (Z)-3-ureidoacrylate-peracid amidohydrolase, EC 3.5.1.-, 3.5.1.110
   (2Z)-3-(carbamoylamino)prop-2-eneperoxoic acid + H2O ⇌ (2Z)-3-aminoprop-2-eneperoxoic acid + H+ + Carbamate  (cytosol)
   Genes: nfn:NFRAN_0219

65. Ureidoacrylate Amidohydrolase, EC 3.5.1.110
   (2Z)-3-(carbamoylamino)prop-2-enoate + H2O → (2Z)-3-aminoprop-2-enoate + H+ + Carbamate  (cytosol)
   Genes: nfn:NFRAN_0219